# Biosynthesis of cofactors - Brevibacterium flavum
KEGG pathway bfv01240
Organism: Brevibacterium flavum (Prokaryotes > Bacteria > Actinomycetota > Corynebacterium)
Projected from a reference pathway through KEGG orthologs, so not all of it need apply to this organism.
Class: Pathway map

Heme biosynthesis, bacteria, glutamyl-tRNA => coproporphyrin III => heme (module M00926, complete in this genome):
Step 1: L-Glutamyl-tRNA(Glu) => (S)-4-Amino-5-oxopentanoate. L-Glutamyl-tRNA(Glu) + NADPH + H+ <=> (S)-4-Amino-5-oxopentanoate + tRNA(Glu) + NADP+ (R04109, EC 1.2.1.70). Catalysed by glutamyl-tRNA reductase: hemA (C628_02485).
Step 2: (S)-4-Amino-5-oxopentanoate => 5-Aminolevulinate. 5-Aminolevulinate <=> (S)-4-Amino-5-oxopentanoate (R02272, EC 5.4.3.8). Catalysed by glutamate-1-semialdehyde 2,1-aminomutase: C628_02595.
Step 3: 5-Aminolevulinate => Porphobilinogen. 2 5-Aminolevulinate <=> Porphobilinogen + 2 H2O (R00036, EC 4.2.1.24). Catalysed by porphobilinogen synthase: C628_02565.
Step 4: Porphobilinogen => Hydroxymethylbilane. 4 Porphobilinogen + H2O <=> Hydroxymethylbilane + 4 Ammonia (R00084, EC 2.5.1.61). Catalysed by hydroxymethylbilane synthase: hemC (C628_02490).
Step 5: Hydroxymethylbilane => Uroporphyrinogen III. Hydroxymethylbilane <=> Uroporphyrinogen III + H2O (R03165, EC 4.2.1.75). Catalysed by uroporphyrinogen III methyltransferase / synthase: C628_02555.
Step 6: Uroporphyrinogen III => Coproporphyrinogen III. Uroporphyrinogen III <=> Coproporphyrinogen III + 4 CO2 (R03197, EC 4.1.1.37). Catalysed by uroporphyrinogen decarboxylase: hemE (C628_02585).
Step 7: Coproporphyrinogen III => Coproporphyrin III. Coproporphyrinogen III + 3 Oxygen <=> Coproporphyrin III + 3 Hydrogen peroxide (R04178, EC 1.3.3.15). Catalysed by protoporphyrinogen/coproporphyrinogen III oxidase: C628_02590.
Step 8: Coproporphyrin III => Fe-coproporphyrin III. Fe-coproporphyrin III + 2 H+ <=> Coproporphyrin III + Fe2+ (R11329, EC 4.99.1.9). Catalysed by protoporphyrin/coproporphyrin ferrochelatase: hemH (C628_08415).
Step 9: Fe-coproporphyrin III => Heme. Fe-coproporphyrin III + 2 Hydrogen peroxide <=> Heme + 2 CO2 + 4 H2O (R11522, EC 1.3.98.5). Catalysed by hydrogen peroxide-dependent heme synthase: C628_09130.

Tetrahydrofolate biosynthesis, GTP => THF (module M00126, complete in this genome):
Step 1: GTP => Formamidopyrimidine nucleoside triphosphate. GTP + H2O <=> Formamidopyrimidine nucleoside triphosphate (R00428, EC 3.5.4.16). Catalysed by GTP cyclohydrolase IA: folE (C628_13350).
Step 2: Formamidopyrimidine nucleoside triphosphate => 2,5-Diaminopyrimidine nucleoside triphosphate. Formamidopyrimidine nucleoside triphosphate + H2O <=> 2,5-Diaminopyrimidine nucleoside triphosphate + Formate (R05046, EC 3.5.4.16). Catalysed by GTP cyclohydrolase IA: folE.
Step 3: 2,5-Diaminopyrimidine nucleoside triphosphate <=> 2,5-Diamino-6-(5'-triphosphoryl-3',4'-trihydroxy-2'-oxopentyl)-amino-4-oxopyrimidine (R05048, EC 3.5.4.16). Catalysed by GTP cyclohydrolase IA: folE.
Step 4: 2,5-Diamino-6-(5'-triphosphoryl-3',4'-trihydroxy-2'-oxopentyl)-amino-4-oxopyrimidine => 7,8-Dihydroneopterin 3'-triphosphate. 7,8-Dihydroneopterin 3'-triphosphate + H2O <=> 2,5-Diamino-6-(5'-triphosphoryl-3',4'-trihydroxy-2'-oxopentyl)-amino-4-oxopyrimidine (R04639, EC 3.5.4.16). Catalysed by GTP cyclohydrolase IA: folE.
Step 5: 7,8-Dihydroneopterin 3'-triphosphate => Dihydroneopterin phosphate. Reaction R04638. No gene is listed for this step.
Step 6: Dihydroneopterin phosphate => 7,8-Dihydroneopterin. Reaction R04621. No gene is listed for this step.
* Alternative to steps 5-6: 7,8-Dihydroneopterin 3'-triphosphate => 7,8-Dihydroneopterin. 7,8-Dihydroneopterin 3'-triphosphate + 3 H2O <=> 7,8-Dihydroneopterin + 3 Orthophosphate (R04620, EC 3.1.3.1). Catalysed by alkaline phosphatase: C628_11885; alkaline phosphatase D: C628_10940.
Step 7: 7,8-Dihydroneopterin => 6-(Hydroxymethyl)-7,8-dihydropterin. 7,8-Dihydroneopterin <=> Glycolaldehyde + 6-(Hydroxymethyl)-7,8-dihydropterin (R03504, EC 4.1.2.25). Catalysed by 7,8-dihydroneopterin aldolase/epimerase/oxygenase: C628_13340.
Step 8: 6-(Hydroxymethyl)-7,8-dihydropterin => 6-Hydroxymethyl-7,8-dihydropterin diphosphate. ATP + 6-(Hydroxymethyl)-7,8-dihydropterin <=> AMP + 6-Hydroxymethyl-7,8-dihydropterin diphosphate (R03503, EC 2.7.6.3). Catalysed by 2-amino-4-hydroxy-6-hydroxymethyldihydropteridine diphosphokinase: C628_13335.
Step 9: From the product of step 7: 6-(Hydroxymethyl)-7,8-dihydropterin => Dihydropteroate. 6-(Hydroxymethyl)-7,8-dihydropterin + 4-Aminobenzoate <=> Dihydropteroate + H2O (R03066, EC 2.5.1.15). Catalysed by dihydropteroate synthase: C628_13345.
Step 10: From the product of step 8: 6-Hydroxymethyl-7,8-dihydropterin diphosphate => Dihydropteroate. 6-Hydroxymethyl-7,8-dihydropterin diphosphate + 4-Aminobenzoate <=> Diphosphate + Dihydropteroate (R03067, EC 2.5.1.15). Catalysed by dihydropteroate synthase: C628_13345.
Step 11: Dihydropteroate => Dihydrofolate. ATP + Dihydropteroate + L-Glutamate <=> ADP + Orthophosphate + Dihydrofolate (R02237, EC 6.3.2.12, 6.3.2.17). Catalysed by dihydrofolate synthase / folylpolyglutamate synthase: C628_11500.
Step 12: Dihydrofolate <=> Tetrahydrofolate. Tetrahydrofolate + NAD+ <=> Dihydrofolate + NADH + H+ (R00936, EC 1.5.1.3). Catalysed by dihydrofolate reductase: C628_04665. Alternatively: Tetrahydrofolate + NADP+ <=> Dihydrofolate + NADPH + H+ (R00939, EC 1.5.1.3). Catalysed by dihydrofolate reductase: C628_04665.

Pyrimidine ribonucleotide biosynthesis, UMP => UDP/UTP,CDP/CTP (module M00052, complete in this genome):
Step 1: UMP <=> UDP. ATP + UMP <=> ADP + UDP (R00158, EC 2.7.4.22). Catalysed by uridylate kinase: pyrH (C628_09770).
Step 2: UDP <=> UTP. ATP + UDP <=> ADP + UTP (R00156, EC 2.7.4.6). Catalysed by nucleoside-diphosphate kinase: ndk (C628_11475).
Step 3: UTP => CTP. ATP + UTP + Ammonia <=> ADP + Orthophosphate + CTP (R00571, EC 6.3.4.2). Catalysed by CTP synthase: pyrG (C628_07815). Alternatively: ATP + UTP + L-Glutamine + H2O <=> ADP + Orthophosphate + CTP + L-Glutamate (R00573, EC 6.3.4.2). Catalysed by CTP synthase: pyrG.
Step 4: CTP <=> CDP. ATP + CDP <=> ADP + CTP (R00570, EC 2.7.4.6). Catalysed by nucleoside-diphosphate kinase: ndk.

Pantothenate biosynthesis, valine/L-aspartate => pantothenate (module M00119, complete in this genome):
Step 1: L-Valine <=> 3-Methyl-2-oxobutanoic acid. L-Valine + 2-Oxoglutarate <=> 3-Methyl-2-oxobutanoic acid + L-Glutamate (R01214, EC 2.6.1.42). Catalysed by branched-chain amino acid aminotransferase: C628_10635.
Step 2: 3-Methyl-2-oxobutanoic acid => 2-Dehydropantoate. 5,10-Methylenetetrahydrofolate + 3-Methyl-2-oxobutanoic acid + H2O <=> Tetrahydrofolate + 2-Dehydropantoate (R01226, EC 2.1.2.11). Catalysed by 3-methyl-2-oxobutanoate hydroxymethyltransferase: panB (C628_00705).
Step 3: 2-Dehydropantoate => (R)-Pantoate. (R)-Pantoate + NADP+ <=> 2-Dehydropantoate + NADPH + H+ (R02472, EC 1.1.1.169). Catalysed by 2-dehydropantoate 2-reductase: C628_05920.
Step 4: New starting compound: L-Aspartate => beta-Alanine. L-Aspartate <=> beta-Alanine + CO2 (R00489, EC 4.1.1.11). Catalysed by aspartate 1-decarboxylase: C628_00805.
Step 5: (R)-Pantoate + beta-Alanine => Pantothenate. ATP + (R)-Pantoate + beta-Alanine <=> AMP + Diphosphate + Pantothenate (R02473, EC 6.3.2.1). Catalysed by pantoate--beta-alanine ligase: panC (C628_00700), C628_13315.

Coenzyme A biosynthesis, pantothenate => CoA (module M00120, complete in this genome):
Step 1: Pantothenate => D-4'-Phosphopantothenate. ATP + Pantothenate <=> ADP + D-4'-Phosphopantothenate (R03018, EC 2.7.1.33). Catalysed by type I pantothenate kinase: C628_05440.
Step 2: D-4'-Phosphopantothenate => (R)-4'-Phosphopantothenoyl-L-cysteine. CTP + D-4'-Phosphopantothenate + L-Cysteine <=> CMP + Diphosphate + (R)-4'-Phosphopantothenoyl-L-cysteine (R04231, EC 6.3.2.5). Catalysed by phosphopantothenoylcysteine decarboxylase / phosphopantothenate---cysteine ligase: C628_08745.
Step 3: (R)-4'-Phosphopantothenoyl-L-cysteine => Pantetheine 4'-phosphate. (R)-4'-Phosphopantothenoyl-L-cysteine <=> Pantetheine 4'-phosphate + CO2 (R03269, EC 4.1.1.36). Catalysed by phosphopantothenoylcysteine decarboxylase / phosphopantothenate---cysteine ligase: C628_08745.
Step 4: Pantetheine 4'-phosphate => Dephospho-CoA. ATP + Pantetheine 4'-phosphate <=> Diphosphate + Dephospho-CoA (R03035, EC 2.7.7.3). Catalysed by pantetheine-phosphate adenylyltransferase: coaD (C628_07295).
Step 5: Dephospho-CoA => CoA. ATP + Dephospho-CoA <=> ADP + CoA (R00130, EC 2.7.1.24). Catalysed by dephospho-CoA kinase: coaE (C628_07470).

Adenine ribonucleotide biosynthesis, IMP => ADP,ATP (module M00049, complete in this genome):
Step 1: IMP => N6-(1,2-Dicarboxyethyl)-AMP. GTP + IMP + L-Aspartate <=> GDP + Orthophosphate + N6-(1,2-Dicarboxyethyl)-AMP (R01135, EC 6.3.4.4). Catalysed by adenylosuccinate synthase: C628_13705.
Step 2: N6-(1,2-Dicarboxyethyl)-AMP => AMP. N6-(1,2-Dicarboxyethyl)-AMP <=> Fumarate + AMP (R01083, EC 4.3.2.2). Catalysed by adenylosuccinate lyase: C628_12855.
Step 3: AMP => ADP. ATP + AMP <=> 2 ADP (R00127, EC 2.7.4.3). Catalysed by adenylate kinase: adk (C628_03235).
Step 4: ADP => ATP. ATP + NDP <=> ADP + Nucleoside triphosphate (R00331, EC 2.7.4.6). Catalysed by nucleoside-diphosphate kinase: ndk.

Lipoic acid biosynthesis, plants and bacteria, octanoyl-ACP => dihydrolipoyl-E2/H (module M00881, complete in this genome):
Step 1: Octanoyl-[acp] => [Lipoyl-carrier protein E2]-N6-octanoyl-L-lysine. Octanoyl-[acp] + Lipoyl-carrier protein E2 <=> [Lipoyl-carrier protein E2]-N6-octanoyl-L-lysine + Acyl-carrier protein (R12427, EC 2.3.1.181). Catalysed by lipoyl(octanoyl) transferase: C628_10655.
Step 2: [Lipoyl-carrier protein E2]-N6-octanoyl-L-lysine => Enzyme N6-(dihydrolipoyl)lysine. [Lipoyl-carrier protein E2]-N6-octanoyl-L-lysine + [Fe-S] cluster scaffold protein carrying a [4Fe-4S]2+ cluster + 2 S-Adenosyl-L-methionine + 2 Reduced [2Fe-2S] ferredoxin + 8 H+ <=> Enzyme N6-(dihydrolipoyl)lysine + [Fe-S] cluster scaffold protein + 2 Hydrogen sulfide + 4 Fe2+ + 2 L-Methionine + 2 5'-Deoxyadenosine + 2 Oxidized [2Fe-2S] ferredoxin (R12423, EC 2.8.1.8). Catalysed by lipoyl synthase: C628_10660.
Step 3: From the substrate of step 1: Octanoyl-[acp] => [Glycine cleavage system H]-N6-octanoyl-L-lysine. Octanoyl-[acp] + Glycine cleavage system H <=> [Glycine cleavage system H]-N6-octanoyl-L-lysine + Acyl-carrier protein (R12428, EC 2.3.1.181). Catalysed by lipoyl(octanoyl) transferase: C628_10655.
Step 4: [Glycine cleavage system H]-N6-octanoyl-L-lysine => Dihydrolipoylprotein. [Glycine cleavage system H]-N6-octanoyl-L-lysine + [Fe-S] cluster scaffold protein carrying a [4Fe-4S]2+ cluster + 2 S-Adenosyl-L-methionine + 2 Reduced [2Fe-2S] ferredoxin + 8 H+ <=> Dihydrolipoylprotein + [Fe-S] cluster scaffold protein + 2 Hydrogen sulfide + 4 Fe2+ + 2 L-Methionine + 2 5'-Deoxyadenosine + 2 Oxidized [2Fe-2S] ferredoxin (R12424, EC 2.8.1.8). Catalysed by lipoyl synthase: C628_10660.

Heme biosynthesis, plants and bacteria, glutamate => heme (module M00121, partly present):
Step 1: L-Glutamate => L-Glutamyl-tRNA(Glu). tRNA(Glu) + L-Glutamate + ATP <=> L-Glutamyl-tRNA(Glu) + Diphosphate + AMP (R05578, EC 6.1.1.17). Catalysed by glutamyl-tRNA synthetase: C628_01345, gltX (C628_06965).
Step 2: L-Glutamyl-tRNA(Glu) => (S)-4-Amino-5-oxopentanoate. Reaction R04109 (hemA), as in step 1 of module M00926.
Step 3: (S)-4-Amino-5-oxopentanoate => 5-Aminolevulinate. Reaction R02272 (C628_02595), as in step 2 of module M00926.
Step 4: 5-Aminolevulinate => Porphobilinogen. Reaction R00036 (C628_02565), as in step 3 of module M00926.
Step 5: Porphobilinogen => Hydroxymethylbilane. Reaction R00084 (hemC), as in step 4 of module M00926.
Step 6: Hydroxymethylbilane => Uroporphyrinogen III. Reaction R03165 (C628_02555), as in step 5 of module M00926.
Step 7: Uroporphyrinogen III => Coproporphyrinogen III. Reaction R03197 (hemE), as in step 6 of module M00926.
Step 8: Coproporphyrinogen III => Protoporphyrinogen IX. Reaction R03220 or R06895. No gene is listed for this step.
Step 9: Protoporphyrinogen IX => Protoporphyrin. Protoporphyrinogen IX + 3 Oxygen <=> Protoporphyrin + 3 Hydrogen peroxide (R03222, EC 1.3.3.4). Catalysed by protoporphyrinogen/coproporphyrinogen III oxidase: C628_02590.
Step 10: Protoporphyrin => Heme. Protoporphyrin + Fe2+ <=> Heme + 2 H+ (R00310, EC 4.98.1.1). Catalysed by protoporphyrin/coproporphyrin ferrochelatase: hemH.

Riboflavin biosynthesis, plants and bacteria, GTP => riboflavin/FMN/FAD (module M00125, partly present):
Step 1: GTP => 2,5-Diamino-6-(5-phospho-D-ribosylamino)pyrimidin-4(3H)-one. GTP + 4 H2O <=> Formate + 2,5-Diamino-6-(5-phospho-D-ribosylamino)pyrimidin-4(3H)-one + 2 Orthophosphate (R00425, EC 3.5.4.25). Catalysed by 3,4-dihydroxy 2-butanone 4-phosphate synthase / GTP cyclohydrolase II: C628_08700.
Step 2: 2,5-Diamino-6-(5-phospho-D-ribosylamino)pyrimidin-4(3H)-one => 5-Amino-6-(5'-phosphoribosylamino)uracil. 2,5-Diamino-6-(5-phospho-D-ribosylamino)pyrimidin-4(3H)-one + H2O <=> 5-Amino-6-(5'-phosphoribosylamino)uracil + Ammonia (R03459, EC 3.5.4.26). Catalysed by diaminohydroxyphosphoribosylaminopyrimidine deaminase / 5-amino-6-(5-phosphoribosylamino)uracil reductase: C628_08710.
Step 3: 5-Amino-6-(5'-phosphoribosylamino)uracil => 5-Amino-6-(5'-phospho-D-ribitylamino)uracil. 5-Amino-6-(5'-phospho-D-ribitylamino)uracil + NADP+ <=> 5-Amino-6-(5'-phosphoribosylamino)uracil + NADPH + H+ (R03458, EC 1.1.1.193). Catalysed by diaminohydroxyphosphoribosylaminopyrimidine deaminase / 5-amino-6-(5-phosphoribosylamino)uracil reductase: C628_08710.
Step 4: 5-Amino-6-(5'-phospho-D-ribitylamino)uracil => 5-Amino-6-(1-D-ribitylamino)uracil. Reaction R07280. No gene is listed for this step.
Step 5: New starting compound: D-Ribulose 5-phosphate => L-3,4-Dihydroxybutan-2-one 4-phosphate. D-Ribulose 5-phosphate <=> L-3,4-Dihydroxybutan-2-one 4-phosphate + Formate (R07281, EC 4.1.99.12). Catalysed by 3,4-dihydroxy 2-butanone 4-phosphate synthase / GTP cyclohydrolase II: C628_08700.
Step 6: 5-Amino-6-(1-D-ribitylamino)uracil + L-3,4-Dihydroxybutan-2-one 4-phosphate => 6,7-Dimethyl-8-(D-ribityl)lumazine. 5-Amino-6-(1-D-ribitylamino)uracil + L-3,4-Dihydroxybutan-2-one 4-phosphate <=> 6,7-Dimethyl-8-(D-ribityl)lumazine + 2 H2O + Orthophosphate (R04457, EC 2.5.1.78). Catalysed by 6,7-dimethyl-8-ribityllumazine synthase: ribH (C628_08695).
Step 7: 6,7-Dimethyl-8-(D-ribityl)lumazine => Riboflavin. 2 6,7-Dimethyl-8-(D-ribityl)lumazine <=> Riboflavin + 5-Amino-6-(1-D-ribitylamino)uracil (R00066, EC 2.5.1.9). Catalysed by riboflavin synthase: C628_08705.
Step 8: Riboflavin => FMN. ATP + Riboflavin <=> ADP + FMN (R00549, EC 2.7.1.26). Catalysed by riboflavin kinase / FMN adenylyltransferase: C628_09530.
Step 9: FMN => FAD. ATP + FMN <=> Diphosphate + FAD (R00161, EC 2.7.7.2). Catalysed by riboflavin kinase / FMN adenylyltransferase: C628_09530.

Cobalamin biosynthesis, cobyrinate a,c-diamide => cobalamin (module M00122, partly present):
Step 1: Cob(II)yrinate a,c diamide => Adenosyl cobyrinate a,c diamide. 2 ATP + 2 Cob(II)yrinate a,c diamide + [Reduced NADPH---hemoprotein reductase] <=> 2 Triphosphate + 2 Adenosyl cobyrinate a,c diamide + [Oxidized NADPH---hemoprotein reductase] (R12184, EC 2.5.1.17). Catalysed by cob(I)alamin adenosyltransferase: C628_12650.
Step 2: Adenosyl cobyrinate a,c diamide => Adenosyl cobyrinate hexaamide. Reaction R05225. No gene is listed for this step.
Step 3: Adenosyl cobyrinate hexaamide => Adenosyl cobinamide. Reaction R07302. No gene is listed for this step.
Step 4: Adenosyl cobinamide => Adenosyl cobinamide phosphate. Adenosyl cobinamide + ATP <=> Adenosyl cobinamide phosphate + ADP (R05221, EC 2.7.1.156). Catalysed by adenosylcobinamide kinase / adenosylcobinamide-phosphate guanylyltransferase: C628_10615. Alternatively: Adenosyl cobinamide + GTP <=> Adenosyl cobinamide phosphate + GDP (R06558, EC 2.7.1.156). Catalysed by adenosylcobinamide kinase / adenosylcobinamide-phosphate guanylyltransferase: C628_10615.
Step 5: Adenosyl cobinamide phosphate => Adenosine-GDP-cobinamide. Adenosyl cobinamide phosphate + GTP <=> Adenosine-GDP-cobinamide + Diphosphate (R05222, EC 2.7.7.62). Catalysed by adenosylcobinamide kinase / adenosylcobinamide-phosphate guanylyltransferase: C628_10615.
Step 6: New starting compound: Dimethylbenzimidazole => N1-(5-Phospho-alpha-D-ribosyl)-5,6-dimethylbenzimidazole. Nicotinate D-ribonucleotide + Dimethylbenzimidazole <=> Nicotinate + N1-(5-Phospho-alpha-D-ribosyl)-5,6-dimethylbenzimidazole + H+ (R04148, EC 2.4.2.21). Catalysed by nicotinate-nucleotide--dimethylbenzimidazole phosphoribosyltransferase: cobT (C628_10620).
Step 7: N1-(5-Phospho-alpha-D-ribosyl)-5,6-dimethylbenzimidazole => alpha-Ribazole. N1-(5-Phospho-alpha-D-ribosyl)-5,6-dimethylbenzimidazole + H2O <=> alpha-Ribazole + Orthophosphate (R04594, EC 3.1.3.73). Catalysed by ribonuclease H / adenosylcobalamin/alpha-ribazole phosphatase: C628_10800.
Step 8: Adenosine-GDP-cobinamide + alpha-Ribazole => Cobamide coenzyme. Cobamide coenzyme + GMP <=> Adenosine-GDP-cobinamide + alpha-Ribazole (R05223, EC 2.7.8.26). Catalysed by adenosylcobinamide-GDP ribazoletransferase: cobS (C628_10625).

De novo pyrimidine biosynthesis, glutamine (+ PRPP) => UMP (module M00051, partly present):
Step 1: L-Glutamine => Carbamoyl phosphate. 2 ATP + L-Glutamine + HCO3- + H2O <=> 2 ADP + Orthophosphate + L-Glutamate + Carbamoyl phosphate (R00575, EC 6.3.5.5). Catalysed by carbamoyl-phosphate synthase small subunit: C628_08780.
Step 2: Carbamoyl phosphate => N-Carbamoyl-L-aspartate. Carbamoyl phosphate + L-Aspartate <=> Orthophosphate + N-Carbamoyl-L-aspartate (R01397, EC 2.1.3.2). Catalysed by aspartate carbamoyltransferase catalytic subunit: pyrB (C628_08790).
Step 3: N-Carbamoyl-L-aspartate => (S)-Dihydroorotate. (S)-Dihydroorotate + H2O <=> N-Carbamoyl-L-aspartate (R01993, EC 3.5.2.3). Catalysed by dihydroorotase: pyrC (C628_08785).
Step 4: (S)-Dihydroorotate => Orotate. (S)-Dihydroorotate + Quinone <=> Orotate + Hydroquinone (R01868, EC 1.3.5.2). Catalysed by dihydroorotate dehydrogenase: C628_08330.
Step 5: Orotate + 5-Phospho-alpha-D-ribose 1-diphosphate => Orotidine 5'-phosphate. Orotidine 5'-phosphate + Diphosphate <=> Orotate + 5-Phospho-alpha-D-ribose 1-diphosphate (R01870, EC 2.4.2.10). Catalysed by orotate phosphoribosyltransferase: pyrE (C628_13745).
Step 6: Orotidine 5'-phosphate => UMP. Orotidine 5'-phosphate <=> UMP + CO2 (R00965, EC 4.1.1.23). Catalysed by orotidine-5'-phosphate decarboxylase: pyrF (C628_08765).

Menaquinone biosynthesis, chorismate (+ polyprenyl-PP) => menaquinol (module M00116, partly present):
Step 1: Chorismate <=> Isochorismate. Reaction R01717. No gene is listed for this step.
Step 2: Isochorismate => 2-Succinyl-5-enolpyruvyl-6-hydroxy-3-cyclohexene-1-carboxylate. Isochorismate + 2-Oxoglutarate <=> 2-Succinyl-5-enolpyruvyl-6-hydroxy-3-cyclohexene-1-carboxylate + CO2 (R08165, EC 2.2.1.9). Catalysed by 2-succinyl-5-enolpyruvyl-6-hydroxy-3-cyclohexene-1-carboxylate synthase: C628_02770.
Step 3: 2-Succinyl-5-enolpyruvyl-6-hydroxy-3-cyclohexene-1-carboxylate => (1R,6R)-6-Hydroxy-2-succinylcyclohexa-2,4-diene-1-carboxylate. Reaction R08166. No gene is listed for this step.
Step 4: (1R,6R)-6-Hydroxy-2-succinylcyclohexa-2,4-diene-1-carboxylate => 2-Succinylbenzoate. 2-Succinylbenzoate + H2O <=> (1R,6R)-6-Hydroxy-2-succinylcyclohexa-2,4-diene-1-carboxylate (R04031, EC 4.2.1.113). Catalysed by o-succinylbenzoate synthase: C628_02765.
Step 5: 2-Succinylbenzoate => 2-Succinylbenzoyl-CoA. ATP + 2-Succinylbenzoate + CoA <=> AMP + Diphosphate + 2-Succinylbenzoyl-CoA (R04030, EC 6.2.1.26). Catalysed by o-succinylbenzoate---CoA ligase: C628_02660.
Step 6: 2-Succinylbenzoyl-CoA => 1,4-Dihydroxy-2-naphthoyl-CoA. 2-Succinylbenzoyl-CoA <=> 1,4-Dihydroxy-2-naphthoyl-CoA + H2O (R07263, EC 4.1.3.36). Catalysed by naphthoate synthase: C628_02750.
Step 7: 1,4-Dihydroxy-2-naphthoyl-CoA => 1,4-Dihydroxy-2-naphthoate. Reaction R07262. No gene is listed for this step.
Step 8: 1,4-Dihydroxy-2-naphthoate + all-trans-Polyprenyl diphosphate => Demethylmenaquinol. all-trans-Polyprenyl diphosphate + 1,4-Dihydroxy-2-naphthoate <=> Demethylmenaquinol + Diphosphate + CO2 (R10757, EC 2.5.1.74). Catalysed by 1,4-dihydroxy-2-naphthoate polyprenyltransferase: C628_02650.
Step 9: Demethylmenaquinol => Menaquinol. Demethylmenaquinol + S-Adenosyl-L-methionine <=> Menaquinol + S-Adenosyl-L-homocysteine (R09736, EC 2.1.1.163). Catalysed by demethylmenaquinone methyltransferase / 2-methoxy-6-polyprenyl-1,4-benzoquinol methylase: ubiE (C628_02790).

Thiamine biosynthesis, prokaryotes, AIR (+ DXP/glycine) => TMP/TPP (module M00895, partly present):
Step 1: Sulfur-carrier protein => Adenylyl-[sulfur-carrier protein]. Reaction R07459. No gene is listed for this step.
Step 2: Adenylyl-[sulfur-carrier protein] => Thiocarboxy-[sulfur-carrier protein]. Reaction R07461. No gene is listed for this step.
Step 3: New starting compound: Glycine => Iminoglycine. Glycine + Oxygen <=> Iminoglycine + Hydrogen peroxide (R07463, EC 1.4.3.19). Catalysed by glycine oxidase: C628_09845.
Step 4: 1-Deoxy-D-xylulose 5-phosphate + Iminoglycine + Thiocarboxy-[sulfur-carrier protein] => 2-[(2R,5Z)-2-Carboxy-4-methylthiazol-5(2H)-ylidene]ethyl phosphate. 1-Deoxy-D-xylulose 5-phosphate + Iminoglycine + Thiocarboxy-[sulfur-carrier protein] <=> 2-[(2R,5Z)-2-Carboxy-4-methylthiazol-5(2H)-ylidene]ethyl phosphate + Sulfur-carrier protein + 2 H2O (R10247, EC 2.8.1.10). Catalysed by thiazole synthase: thiG (C628_09855).
Step 5: 2-[(2R,5Z)-2-Carboxy-4-methylthiazol-5(2H)-ylidene]ethyl phosphate => 2-(2-Carboxy-4-methylthiazol-5-yl)ethyl phosphate. Reaction R09977. No gene is listed for this step.
Step 6: New starting compound: Aminoimidazole ribotide => 4-Amino-2-methyl-5-(phosphooxymethyl)pyrimidine. Aminoimidazole ribotide + S-Adenosyl-L-methionine <=> 4-Amino-2-methyl-5-(phosphooxymethyl)pyrimidine + 5'-Deoxyadenosine + L-Methionine + Formate + CO (R03472, EC 4.1.99.17). Catalysed by phosphomethylpyrimidine synthase: C628_07150, C628_07175.
Step 7: 4-Amino-2-methyl-5-(phosphooxymethyl)pyrimidine => 4-Amino-5-hydroxymethyl-2-methylpyrimidine diphosphate. ATP + 4-Amino-2-methyl-5-(phosphooxymethyl)pyrimidine <=> ADP + 4-Amino-5-hydroxymethyl-2-methylpyrimidine diphosphate (R04509, EC 2.7.4.7). Catalysed by hydroxymethylpyrimidine kinase / phosphomethylpyrimidine kinase / thiamine-phosphate diphosphorylase: C628_08045.
Step 8: 4-Amino-5-hydroxymethyl-2-methylpyrimidine diphosphate + 2-(2-Carboxy-4-methylthiazol-5-yl)ethyl phosphate => Thiamin monophosphate. 4-Amino-5-hydroxymethyl-2-methylpyrimidine diphosphate + 2-(2-Carboxy-4-methylthiazol-5-yl)ethyl phosphate <=> Thiamin monophosphate + Diphosphate + CO2 (R10712, EC 2.5.1.3). Catalysed by thiamine-phosphate pyrophosphorylase: thiE (C628_09840); hydroxymethylpyrimidine kinase / phosphomethylpyrimidine kinase / thiamine-phosphate diphosphorylase: C628_08045.
Step 9: Thiamin monophosphate => Thiamin diphosphate. ATP + Thiamin monophosphate <=> ADP + Thiamin diphosphate (R00617, EC 2.7.4.16). Catalysed by thiamine-monophosphate kinase: C628_07265.

NAD biosynthesis, aspartate => quinolinate => NAD (module M00115, partly present):
Step 1: L-Aspartate => Iminoaspartate. Reaction R00481 or R07410 or R07407. No gene is listed for this step.
Step 2: Iminoaspartate => Quinolinate. Quinolinate + 2 H2O + Orthophosphate <=> Iminoaspartate + Glycerone phosphate (R04292, EC 2.5.1.72). Catalysed by quinolinate synthase: C628_05805.
Step 3: Quinolinate => Nicotinate D-ribonucleotide. Nicotinate D-ribonucleotide + Diphosphate + CO2 <=> Quinolinate + 5-Phospho-alpha-D-ribose 1-diphosphate (R03348, EC 2.4.2.19). Catalysed by nicotinate-nucleotide pyrophosphorylase (carboxylating): C628_05800.
Step 4: Nicotinate D-ribonucleotide => Deamino-NAD+. ATP + Nicotinate D-ribonucleotide <=> Diphosphate + Deamino-NAD+ (R03005, EC 2.7.7.18). Catalysed by nicotinate-nucleotide adenylyltransferase: nadD (C628_11395).
Step 5: Deamino-NAD+ => NAD+. ATP + Deamino-NAD+ + Ammonia <=> AMP + Diphosphate + NAD+ (R00189, EC 6.3.1.5). Catalysed by NAD+ synthase: nadE (C628_12540).

Molybdenum cofactor biosynthesis, GTP => molybdenum cofactor (module M00880, partly present):
Step 1: GTP => (8S)-3',8-Cyclo-7,8-dihydroguanosine 5'-triphosphate. GTP + S-Adenosyl-L-methionine + Reduced acceptor <=> (8S)-3',8-Cyclo-7,8-dihydroguanosine 5'-triphosphate + 5'-Deoxyadenosine + L-Methionine + Acceptor (R09394, EC 4.1.99.22). Catalysed by GTP 3',8-cyclase: moaA (C628_06475).
Step 2: (8S)-3',8-Cyclo-7,8-dihydroguanosine 5'-triphosphate => Precursor Z. (8S)-3',8-Cyclo-7,8-dihydroguanosine 5'-triphosphate + H2O <=> Precursor Z + Diphosphate (R11372, EC 4.6.1.17). Catalysed by cyclic pyranopterin monophosphate synthase: moaC (C628_01245).
Step 3: Precursor Z => Molybdopterin. Precursor Z + 2 Thiocarboxy-[sulfur-carrier protein] <=> Molybdopterin + 2 Sulfur-carrier protein (R09395, EC 2.8.1.12). Catalysed by molybdopterin synthase catalytic subunit: C628_01235.
Step 4: Molybdopterin => Adenylated molybdopterin. Reaction R09726. No gene is listed for this step.
Step 5: Adenylated molybdopterin => Molybdoenzyme molybdenum cofactor. Adenylated molybdopterin + Molybdate <=> Molybdoenzyme molybdenum cofactor + AMP + H2O (R09735, EC 2.10.1.1). Catalysed by molybdopterin molybdotransferase: C628_01250, C628_04865, C628_06470.

C1-unit interconversion, prokaryotes (module M00140, partly present):
Step 1: Tetrahydrofolate => 5,10-Methylenetetrahydrofolate. 5,10-Methylenetetrahydrofolate + Glycine + H2O <=> Tetrahydrofolate + L-Serine (R00945, EC 2.1.2.1). Catalysed by glycine hydroxymethyltransferase: glyA (C628_05445).
Step 2: 5,10-Methylenetetrahydrofolate <=> 5,10-Methenyltetrahydrofolate. 5,10-Methylenetetrahydrofolate + NADP+ <=> 5,10-Methenyltetrahydrofolate + NADPH (R01220, EC 1.5.1.5). Catalysed by methylenetetrahydrofolate dehydrogenase (NADP+) / methenyltetrahydrofolate cyclohydrolase: C628_03685.
Step 3: 5,10-Methenyltetrahydrofolate <=> 10-Formyltetrahydrofolate. 5,10-Methenyltetrahydrofolate + H2O <=> 10-Formyltetrahydrofolate + H+ (R01655, EC 3.5.4.9). Catalysed by methylenetetrahydrofolate dehydrogenase (NADP+) / methenyltetrahydrofolate cyclohydrolase: C628_03685.
Step 4: 10-Formyltetrahydrofolate => Tetrahydrofolate. Reaction R00943. No gene is listed for this step.

Biotin biosynthesis, pimeloyl-ACP/CoA => biotin (module M00123, partly present):
Step 1: Pimeloyl-[acyl-carrier protein] => 8-Amino-7-oxononanoate. Reaction R10124. No gene is listed for this step.
Step 2: New starting compound: Pimeloyl-CoA => 8-Amino-7-oxononanoate. Reaction R03210. No gene is listed for this step.
Step 3: 8-Amino-7-oxononanoate => 7,8-Diaminononanoate. S-Adenosyl-L-methionine + 8-Amino-7-oxononanoate <=> S-Adenosyl-4-methylthio-2-oxobutanoate + 7,8-Diaminononanoate (R03231, EC 2.6.1.62). Catalysed by adenosylmethionine---8-amino-7-oxononanoate aminotransferase: C628_12885.
Step 4: 7,8-Diaminononanoate => Dethiobiotin. ATP + 7,8-Diaminononanoate + CO2 <=> ADP + Orthophosphate + Dethiobiotin (R03182, EC 6.3.3.3). Catalysed by dethiobiotin synthetase: bioD (C628_12890).
Step 5: Dethiobiotin => Biotin. Dethiobiotin + Sulfur donor + 2 S-Adenosyl-L-methionine + 2 e- + 2 H+ <=> Biotin + 2 L-Methionine + 2 5'-Deoxyadenosine (R01078, EC 2.8.1.6). Catalysed by biotin synthase: C628_00505.

Further reactions:
* Uroporphyrinogen III => Precorrin 2. 2 S-Adenosyl-L-methionine + Uroporphyrinogen III <=> 2 S-Adenosyl-L-homocysteine + Precorrin 2 (R03194, EC 2.1.1.107). Catalysed by uroporphyrin-III C-methyltransferase: C628_09645; uroporphyrinogen III methyltransferase / synthase: C628_02555.
* Sirohydrochlorin => Cobalt-sirohydrochlorin. Sirohydrochlorin + Cobalt ion <=> Cobalt-sirohydrochlorin + 2 H+ (R05807, EC 4.99.1.3). Catalysed by sirohydrochlorin cobaltochelatase: C628_13935.
* Cobalt-dihydro-precorrin 6 => Cobalt-precorrin 7. Cobalt-dihydro-precorrin 6 + S-Adenosyl-L-methionine <=> Cobalt-precorrin 7 + S-Adenosyl-L-homocysteine + CO2 (R07774, EC 2.1.1.196). Catalysed by precorrin-6B C5,15-methyltransferase / cobalt-precorrin-6B C5,C15-methyltransferase: C628_08155.
* Cobalt-precorrin 7 => Cobalt-precorrin 8. Cobalt-precorrin 7 + S-Adenosyl-L-methionine <=> Cobalt-precorrin 8 + S-Adenosyl-L-homocysteine (R07775, EC 2.1.1.289). Catalysed by precorrin-6B C5,15-methyltransferase / cobalt-precorrin-6B C5,C15-methyltransferase: C628_08155.
* Precorrin 3A => Precorrin 3B. Precorrin 3A + Oxygen + NADH + H+ <=> Precorrin 3B + NAD+ + H2O (R05217, EC 1.14.13.83). Catalysed by precorrin-3B synthase: C628_08150.
* Precorrin 6Y => Precorrin 8X. 2 S-Adenosyl-L-methionine + Precorrin 6Y <=> 2 S-Adenosyl-L-homocysteine + Precorrin 8X + CO2 (R05149, EC 2.1.1.132). Catalysed by precorrin-6B C5,15-methyltransferase / cobalt-precorrin-6B C5,C15-methyltransferase: C628_08155.
* 3-Ketoglutaryl-[acp] methyl ester => 3-Hydroxyglutaryl-[acp] methyl ester. 3-Ketoglutaryl-[acp] methyl ester + NADPH + H+ <=> 3-Hydroxyglutaryl-[acp] methyl ester + NADP+ (R10116, EC 1.1.1.100). Catalysed by 3-oxoacyl-[acyl-carrier protein] reductase: C628_01110, fabG (C628_04035).
* 3-Ketopimeloyl-[acp] methyl ester => 3-Hydroxypimeloyl-[acp] methyl ester. 3-Ketopimeloyl-[acp] methyl ester + NADPH + H+ <=> 3-Hydroxypimeloyl-[acp] methyl ester + NADP+ (R10120, EC 1.1.1.100). Catalysed by 3-oxoacyl-[acyl-carrier protein] reductase: C628_01110, fabG.
* 2-Methoxy-6-all-trans-polyprenyl-1,4-benzoquinol => 5-Methoxy-2-methyl-3-(all-trans-polyprenyl)benzene-1,4-diol. S-Adenosyl-L-methionine + 2-Methoxy-6-all-trans-polyprenyl-1,4-benzoquinol <=> S-Adenosyl-L-homocysteine + 5-Methoxy-2-methyl-3-(all-trans-polyprenyl)benzene-1,4-diol (R09737, EC 2.1.1.201). Catalysed by demethylmenaquinone methyltransferase / 2-methoxy-6-polyprenyl-1,4-benzoquinol methylase: ubiE.
* D-Fructose 6-phosphate => D-Mannose 6-phosphate. D-Mannose 6-phosphate <=> D-Fructose 6-phosphate (R00772, EC 5.3.1.8). Catalysed by mannose-6-phosphate isomerase: C628_04170.
* D-Mannose 1-phosphate => GDP-mannose. GTP + D-Mannose 1-phosphate <=> Diphosphate + GDP-mannose (R00885, EC 2.7.7.13). Catalysed by mannose-1-phosphate guanylyltransferase: C628_04140.
* D-Glucose 1-phosphate => UDP-glucose. UTP + D-Glucose 1-phosphate <=> Diphosphate + UDP-glucose (R00289, EC 2.7.7.9). Catalysed by UTP--glucose-1-phosphate uridylyltransferase: C628_02250, C628_04860.
* UDP-glucose => UDP-glucuronate. UDP-glucose + H2O + 2 NAD+ <=> UDP-glucuronate + 2 NADH + 2 H+ (R00286, EC 1.1.1.22). Catalysed by UDPglucose 6-dehydrogenase: C628_14165.
* 2-Oxo-3-hydroxy-4-phosphobutanoate <=> O-Phospho-4-hydroxy-L-threonine. O-Phospho-4-hydroxy-L-threonine + 2-Oxoglutarate <=> 2-Oxo-3-hydroxy-4-phosphobutanoate + L-Glutamate (R05085, EC 2.6.1.52). Catalysed by phosphoserine aminotransferase: C628_04590.
* Thiamin monophosphate => Thiamine. Thiamin monophosphate + H2O <=> Thiamine + Orthophosphate (R02135, EC 3.1.3.1). Catalysed by alkaline phosphatase: C628_11885.
* 3-Aminopropanal => beta-Alanine. 3-Aminopropanal + NAD+ + H2O <=> beta-Alanine + NADH + H+ (R00904, EC 1.2.1.3). Catalysed by aldehyde dehydrogenase (NAD+): C628_03185, C628_13225.
* 8-Amino-7-(carboxyamino)nonanoate => Dethiobiotin. 8-Amino-7-(carboxyamino)nonanoate + ATP <=> Dethiobiotin + ADP + Orthophosphate (R12934, EC 6.3.3.3). Catalysed by dethiobiotin synthetase: bioD.
* D-Ribose 5-phosphate + D-Glyceraldehyde 3-phosphate + L-Glutamine => Pyridoxal phosphate. D-Ribose 5-phosphate + D-Glyceraldehyde 3-phosphate + L-Glutamine <=> Pyridoxal phosphate + L-Glutamate + 3 H2O + Orthophosphate (R10089, EC 4.3.3.6). Catalysed by pyridoxal 5'-phosphate synthase pdxS subunit: C628_04380; pyridoxal 5'-phosphate synthase pdxT subunit: C628_04385.
* Chorismate => 4-Amino-4-deoxychorismate. Chorismate + L-Glutamine <=> 4-Amino-4-deoxychorismate + L-Glutamate (R01716, EC 2.6.1.85). Catalysed by para-aminobenzoate synthetase: C628_05450.
* 4-Amino-4-deoxychorismate => 4-Aminobenzoate. 4-Amino-4-deoxychorismate <=> 4-Aminobenzoate + Pyruvate (R05553, EC 4.1.3.38). Catalysed by 4-amino-4-deoxychorismate lyase: C628_12755.
* Phylloquinone => Phylloquinol. Phylloquinone + NADH + H+ <=> Phylloquinol + NAD+ (R03816, EC 1.6.5.2). Catalysed by NAD(P)H dehydrogenase (quinone): C628_07575.
* Heme => Heme O. Heme + H2O + trans,trans-Farnesyl diphosphate <=> Heme O + Diphosphate (R07411, EC 2.5.1.141). Catalysed by heme o synthase: C628_08600.
* Heme O => Heme A. Heme O + H2O + 2 Acceptor <=> Heme A + 2 Reduced acceptor (R07412, EC 1.17.99.9). Catalysed by heme a synthase: C628_08585.
* GTP => 7,8-Dihydroneopterin 3'-triphosphate. GTP + H2O <=> 7,8-Dihydroneopterin 3'-triphosphate + Formate (R00424, EC 3.5.4.16). Catalysed by GTP cyclohydrolase IA: folE.
* 4-Methyl-5-(2-phosphooxyethyl)thiazole + 4-Amino-5-hydroxymethyl-2-methylpyrimidine diphosphate => Thiamin monophosphate. 4-Amino-5-hydroxymethyl-2-methylpyrimidine diphosphate + 4-Methyl-5-(2-phosphooxyethyl)thiazole <=> Diphosphate + Thiamin monophosphate (R03223, EC 2.5.1.3). Catalysed by thiamine-phosphate pyrophosphorylase: thiE; hydroxymethylpyrimidine kinase / phosphomethylpyrimidine kinase / thiamine-phosphate diphosphorylase: C628_08045.
* Menaquinone => Menaquinol. Menaquinone + H+ + NADH <=> Menaquinol + NAD+ (R02964, EC 1.6.5.2). Catalysed by NAD(P)H dehydrogenase (quinone): C628_07575.
* NAD+ => NADP+. ATP + NAD+ <=> ADP + NADP+ (R00104, EC 2.7.1.23). Catalysed by NAD+ kinase: ppnK (C628_07795).
* Dihydrofolate <=> Folate. Dihydrofolate + NAD+ <=> Folate + NADH + H+ (R02235, EC 1.5.1.3). Catalysed by dihydrofolate reductase: C628_04665.
* Folate => Tetrahydrofolate. Tetrahydrofolate + 2 NAD+ <=> Folate + 2 NADH + 2 H+ (R00937, EC 1.5.1.3). Catalysed by dihydrofolate reductase: C628_04665.
* Tetrahydrofolate <=> THF-L-glutamate. ATP + Tetrahydrofolate + L-Glutamate <=> ADP + Orthophosphate + THF-L-glutamate (R00942, EC 6.3.2.17). Catalysed by dihydrofolate synthase / folylpolyglutamate synthase: C628_11500.
* Folate => Tetrahydrofolate. Tetrahydrofolate + 2 NADP+ <=> Folate + 2 NADPH + 2 H+ (R00940, EC 1.5.1.3). Catalysed by dihydrofolate reductase: C628_04665.
* Dihydrofolate <=> Folate. Dihydrofolate + NADP+ <=> Folate + NADPH + H+ (R02236, EC 1.5.1.3). Catalysed by dihydrofolate reductase: C628_04665.
* 4-Amino-5-hydroxymethyl-2-methylpyrimidine => 4-Amino-2-methyl-5-(phosphooxymethyl)pyrimidine. ATP + 4-Amino-5-hydroxymethyl-2-methylpyrimidine <=> ADP + 4-Amino-2-methyl-5-(phosphooxymethyl)pyrimidine (R03471, EC 2.7.1.49). Catalysed by hydroxymethylpyrimidine kinase / phosphomethylpyrimidine kinase / thiamine-phosphate diphosphorylase: C628_08045.
* 5-(2-Hydroxyethyl)-4-methylthiazole => 4-Methyl-5-(2-phosphooxyethyl)thiazole. ATP + 5-(2-Hydroxyethyl)-4-methylthiazole <=> ADP + 4-Methyl-5-(2-phosphooxyethyl)thiazole (R04448, EC 2.7.1.50). Catalysed by hydroxyethylthiazole kinase: C628_08050.
* Enzyme N6-(dihydrolipoyl)lysine <=> Enzyme N6-(lipoyl)lysine. Enzyme N6-(dihydrolipoyl)lysine + NAD+ <=> Enzyme N6-(lipoyl)lysine + NADH + H+ (R07618, EC 1.8.1.4). Catalysed by dihydrolipoyl dehydrogenase: C628_02245.
* Pyridoxal <=> Pyridoxal phosphate. ATP + Pyridoxal <=> ADP + Pyridoxal phosphate (R00174, EC 2.7.1.35). Catalysed by pyridoxine kinase: C628_05030, C628_15505.
* L-Methionine => S-Adenosyl-L-methionine. Orthophosphate + Diphosphate + S-Adenosyl-L-methionine <=> ATP + L-Methionine + H2O (R00177, EC 2.5.1.6). Catalysed by S-adenosylmethionine synthetase: C628_08740.
* Nicotinamide => Nicotinate. Nicotinamide + H2O <=> Nicotinate + Ammonia (R01268, EC 3.5.1.19). Catalysed by nicotinamidase/pyrazinamidase: C628_12100.
* Nicotinate => Nicotinate D-ribonucleotide. Nicotinate D-ribonucleotide + Diphosphate + ADP + Orthophosphate <=> Nicotinate + 5-Phospho-alpha-D-ribose 1-diphosphate + ATP + H2O + H+ (R01724, EC 6.3.4.21). Catalysed by nicotinate phosphoribosyltransferase: C628_12455.
* Cob(I)alamin => Cobamide coenzyme. ATP + Cob(I)alamin <=> Triphosphate + Cobamide coenzyme (R01492, EC 2.5.1.17). Catalysed by cob(I)alamin adenosyltransferase: C628_12650.
* Pyridoxine <=> Pyridoxine phosphate. ATP + Pyridoxine <=> ADP + Pyridoxine phosphate (R01909, EC 2.7.1.35). Catalysed by pyridoxine kinase: C628_05030, C628_15505.
* L-Cysteine => [Enzyme]-S-sulfanylcysteine. [Enzyme]-cysteine + L-Cysteine <=> [Enzyme]-S-sulfanylcysteine + L-Alanine (R07460, EC 2.8.1.7). Catalysed by cysteine desulfurase: C628_05795, C628_06645.
* Octanoic acid => [Lipoyl-carrier protein E2]-N6-octanoyl-L-lysine. ATP + Octanoic acid + Lipoyl-carrier protein E2 <=> [Lipoyl-carrier protein E2]-N6-octanoyl-L-lysine + AMP + Diphosphate (R12429, EC 6.3.1.20). Catalysed by lipoate---protein ligase: C628_05830.
* 7,8-Dihydrobiopterin => Tetrahydrobiopterin. Tetrahydrobiopterin + NADP+ <=> 7,8-Dihydrobiopterin + NADPH + H+ (R11765, EC 1.5.1.3). Catalysed by dihydrofolate reductase: C628_04665.
* THF-polyglutamate <=> THF-polyglutamate. ATP + THF-polyglutamate(n) + L-Glutamate <=> ADP + Orthophosphate + THF-polyglutamate(n+1) (R04241, EC 6.3.2.17). Catalysed by dihydrofolate synthase / folylpolyglutamate synthase: C628_11500.

Modules complete in this genome:
* Tetrahydrofolate biosynthesis, GTP => THF (M00126)
* Adenine ribonucleotide biosynthesis, IMP => ADP,ATP (M00049)
* Pyrimidine ribonucleotide biosynthesis, UMP => UDP/UTP,CDP/CTP (M00052)
* Pantothenate biosynthesis, valine/L-aspartate => pantothenate (M00119)
* Coenzyme A biosynthesis, pantothenate => CoA (M00120)
* Lipoic acid biosynthesis, plants and bacteria, octanoyl-ACP => dihydrolipoyl-E2/H (M00881)
* Heme biosynthesis, bacteria, glutamyl-tRNA => coproporphyrin III => heme (M00926)
* Pyridoxal phosphate biosynthesis, R5P + glyceraldehyde-3P + glutamine => pyridoxal-P (M00916)
